Paenibacillus_SEED_model (davidarturolr/BCOM4102): Thiamine metabolism
Organism: an organism or community that the file does not name
4 reactions and 4 genes.
The model file names no subsystems; reactions are grouped by the subsystem or pathway that their identifiers have in BiGG, VMH, KEGG or MetaCyc, so a group may be only a fragment of its pathway.

reaction | equation | compartment | EC | gene rule | PMID
rxn00440_c0: ATP thiamine diphosphotransferase | ATP + Thiamin ⇌ AMP + TPP + H+ | cytosol_0 | 2.7.6.2 | fig|6666666.757261.peg.3288 | -
rxn00438_c0: ATP:thiamin-phosphate phosphotransferase | ATP + H+ + Thiamine phosphate ⇌ ADP + TPP | cytosol_0 | 2.7.4.16 | fig|6666666.757261.peg.321 | -
rxn01537_c0: Thiamin hydrolase | H2O + Thiamin → H+ + Toxopyrimidine + 4-Methyl-5--2-hydroxyethyl-thiazole | cytosol_0 | 3.5.99.2 | fig|6666666.757261.peg.198 | -
rxn03909_c0: 1-Deoxy-D-xylulose-5-phosphate pyruvate-lyase (carboxylating) | Pyruvate + H+ + Glyceraldehyde3-phosphate → CO2 + 1-deoxy-D-xylulose5-phosphate | cytosol_0 | 2.2.1.7 | fig|6666666.757261.peg.2939 | -

Genes: fig|6666666.757261.peg.3288, fig|6666666.757261.peg.198, fig|6666666.757261.peg.2939, fig|6666666.757261.peg.321